# Metabolic pathways - Haliotis rubra (blacklip abalone) (part 2 of 12)
KEGG pathway hrj01100
Organism: Haliotis rubra (blacklip abalone) (Eukaryotes > Animals > other Protostomes > Mollusks)
Projected from a reference pathway through KEGG orthologs, so not all of it need apply to this organism.

## Citrate cycle (TCA cycle, Krebs cycle) (module M00009, complete in this genome)
10) (S)-Malate <=> Oxaloacetate. (S)-Malate + NAD+ <=> Oxaloacetate + NADH + H+ (R00342, EC 1.1.1.37). Catalysed by malate dehydrogenase: 124275753, 124276130; malate dehydrogenase: 124280863.

## Pentose phosphate pathway (Pentose phosphate cycle) (module M00004, complete in this genome)
1) beta-D-Glucose 6-phosphate <=> D-Glucono-1,5-lactone 6-phosphate. beta-D-Glucose 6-phosphate + NADP+ <=> D-Glucono-1,5-lactone 6-phosphate + NADPH + H+ (R02736, EC 1.1.1.363, 1.1.1.49). Catalysed by glucose-6-phosphate 1-dehydrogenase: 124289919; hexose-6-phosphate dehydrogenase: 124268791, 124269089. Alternatively: beta-D-Glucose 6-phosphate + NAD+ <=> D-Glucono-1,5-lactone 6-phosphate + NADH + H+ (R10907, EC 1.1.1.363). Catalysed by glucose-6-phosphate 1-dehydrogenase: 124289919.
2) D-Glucono-1,5-lactone 6-phosphate <=> 6-Phospho-D-gluconate. D-Glucono-1,5-lactone 6-phosphate + H2O <=> 6-Phospho-D-gluconate (R02035, EC 3.1.1.31). Catalysed by 6-phosphogluconolactonase: 124267431; hexose-6-phosphate dehydrogenase: 124268791, 124269089.
3) 6-Phospho-D-gluconate <=> D-Ribulose 5-phosphate. 6-Phospho-D-gluconate + NADP+ <=> D-Ribulose 5-phosphate + CO2 + NADPH + H+ (R01528, EC 1.1.1.44). Catalysed by 6-phosphogluconate dehydrogenase: 124261223. Alternatively: 6-Phospho-D-gluconate + NAD+ <=> D-Ribulose 5-phosphate + CO2 + NADH + H+ (R10221, EC 1.1.1.343). Catalysed by 6-phosphogluconate dehydrogenase: 124261223.
4) D-Ribulose 5-phosphate <=> D-Xylulose 5-phosphate (R01529, EC 5.1.3.1). Catalysed by ribulose-phosphate 3-epimerase: 124266320.
5) From the product of step 3: D-Ribulose 5-phosphate <=> D-Ribose 5-phosphate. D-Ribose 5-phosphate <=> D-Ribulose 5-phosphate (R01056, EC 5.3.1.6). Catalysed by ribose 5-phosphate isomerase A: 124262216.
6) D-Ribose 5-phosphate + D-Xylulose 5-phosphate <=> Sedoheptulose 7-phosphate + D-Glyceraldehyde 3-phosphate. Sedoheptulose 7-phosphate + D-Glyceraldehyde 3-phosphate <=> D-Ribose 5-phosphate + D-Xylulose 5-phosphate (R01641, EC 2.2.1.1). Catalysed by transketolase: 124258617.
7) Sedoheptulose 7-phosphate + D-Glyceraldehyde 3-phosphate <=> D-Erythrose 4-phosphate + D-Fructose 6-phosphate (R08575, EC 2.2.1.2). Catalysed by transaldolase: 124279826.
8) D-Erythrose 4-phosphate + D-Xylulose 5-phosphate <=> D-Fructose 6-phosphate + D-Glyceraldehyde 3-phosphate. D-Fructose 6-phosphate + D-Glyceraldehyde 3-phosphate <=> D-Erythrose 4-phosphate + D-Xylulose 5-phosphate (R01067, EC 2.2.1.1). Catalysed by transketolase: 124258617.
9) D-Fructose 6-phosphate <=> alpha-D-Glucose 6-phosphate. alpha-D-Glucose 6-phosphate <=> D-Fructose 6-phosphate (R13199, EC 5.3.1.9). Catalysed by glucose-6-phosphate isomerase: 124282929.
10) alpha-D-Glucose 6-phosphate <=> beta-D-Glucose 6-phosphate (R02739, EC 5.1.3.15, 5.3.1.9). Catalysed by glucose-6-phosphate 1-epimerase: 124280392; glucose-6-phosphate isomerase: 124282929.

## Glycolysis (Embden-Meyerhof pathway), glucose => pyruvate (module M00001, complete in this genome)
1) alpha-D-Glucose <=> alpha-D-Glucose 6-phosphate. ATP + alpha-D-Glucose <=> ADP + alpha-D-Glucose 6-phosphate (R01786, EC 2.7.1.1). Catalysed by hexokinase: 124274593, 124274594, 124282796. Alternatively: alpha-D-Glucose + ADP <=> alpha-D-Glucose 6-phosphate + AMP (R09085, EC 2.7.1.147). Catalysed by ADP-dependent glucokinase: 124255261, 124269684, 124275942.
2) alpha-D-Glucose 6-phosphate <=> D-Fructose 6-phosphate. Reaction R13199 (124282929), as in step 9 of module M00004.
3) D-Fructose 6-phosphate <=> D-Fructose 1,6-bisphosphate. ATP + D-Fructose 6-phosphate <=> ADP + D-Fructose 1,6-bisphosphate (R00756, EC 2.7.1.11). Catalysed by 6-phosphofructokinase 1: 124286333.
4) D-Fructose 1,6-bisphosphate <=> Glycerone phosphate + D-Glyceraldehyde 3-phosphate (R01068, EC 4.1.2.13). Catalysed by fructose-bisphosphate aldolase, class I: 124264307.
5) Glycerone phosphate <=> D-Glyceraldehyde 3-phosphate. D-Glyceraldehyde 3-phosphate <=> Glycerone phosphate (R01015, EC 5.3.1.1). Catalysed by triosephosphate isomerase (TIM): 124257492.
6) D-Glyceraldehyde 3-phosphate <=> 3-Phospho-D-glyceroyl phosphate. D-Glyceraldehyde 3-phosphate + Orthophosphate + NAD+ <=> 3-Phospho-D-glyceroyl phosphate + NADH + H+ (R01061, EC 1.2.1.12). Catalysed by glyceraldehyde 3-phosphate dehydrogenase (phosphorylating): 124285725.
7) 3-Phospho-D-glyceroyl phosphate <=> 3-Phospho-D-glycerate. ATP + 3-Phospho-D-glycerate <=> ADP + 3-Phospho-D-glyceroyl phosphate (R01512, EC 2.7.2.3). Catalysed by phosphoglycerate kinase: 124277508.
8) 3-Phospho-D-glycerate <=> 2-Phospho-D-glycerate. 2-Phospho-D-glycerate <=> 3-Phospho-D-glycerate (R01518, EC 5.4.2.11). Catalysed by 2,3-bisphosphoglycerate-dependent phosphoglycerate mutase: 124256918.
9) 2-Phospho-D-glycerate <=> Phosphoenolpyruvate. 2-Phospho-D-glycerate <=> Phosphoenolpyruvate + H2O (R00658, EC 4.2.1.11). Catalysed by enolase 1/2/3: 124271900; enolase 4: 124284086.
10) Phosphoenolpyruvate <=> Pyruvate. ATP + Pyruvate <=> ADP + Phosphoenolpyruvate (R00200, EC 2.7.1.40). Catalysed by pyruvate kinase: 124254210, 124254215.

## De novo purine biosynthesis, PRPP + glutamine => IMP (module M00048, complete in this genome)
1) 5-Phospho-alpha-D-ribose 1-diphosphate + L-Glutamine <=> 5-Phosphoribosylamine. 5-Phosphoribosylamine + Diphosphate + L-Glutamate <=> L-Glutamine + 5-Phospho-alpha-D-ribose 1-diphosphate + H2O (R01072, EC 2.4.2.14). Catalysed by amidophosphoribosyltransferase: 124279439.
2) 5-Phosphoribosylamine <=> 5'-Phosphoribosylglycinamide. ATP + 5-Phosphoribosylamine + Glycine <=> ADP + Orthophosphate + 5'-Phosphoribosylglycinamide (R04144, EC 6.3.4.13). Catalysed by phosphoribosylamine--glycine ligase / phosphoribosylglycinamide formyltransferase / phosphoribosylformylglycinamidine cyclo-ligase: 124287075.
3) 5'-Phosphoribosylglycinamide <=> 5'-Phosphoribosyl-N-formylglycinamide. 10-Formyltetrahydrofolate + 5'-Phosphoribosylglycinamide <=> Tetrahydrofolate + 5'-Phosphoribosyl-N-formylglycinamide (R04325, EC 2.1.2.2). Catalysed by phosphoribosylamine--glycine ligase / phosphoribosylglycinamide formyltransferase / phosphoribosylformylglycinamidine cyclo-ligase: 124287075.
4) 5'-Phosphoribosyl-N-formylglycinamide <=> 2-(Formamido)-N1-(5'-phosphoribosyl)acetamidine. ATP + 5'-Phosphoribosyl-N-formylglycinamide + L-Glutamine + H2O <=> ADP + Orthophosphate + 2-(Formamido)-N1-(5'-phosphoribosyl)acetamidine + L-Glutamate (R04463, EC 6.3.5.3). Catalysed by phosphoribosylformylglycinamidine synthase: 124288742.
5) 2-(Formamido)-N1-(5'-phosphoribosyl)acetamidine <=> Aminoimidazole ribotide. ATP + 2-(Formamido)-N1-(5'-phosphoribosyl)acetamidine <=> ADP + Orthophosphate + Aminoimidazole ribotide (R04208, EC 6.3.3.1). Catalysed by phosphoribosylamine--glycine ligase / phosphoribosylglycinamide formyltransferase / phosphoribosylformylglycinamidine cyclo-ligase: 124287075.
6) Aminoimidazole ribotide <=> 5-Carboxyamino-1-(5-phospho-D-ribosyl)imidazole. Reaction R07404. No gene is listed for this step.
7) 5-Carboxyamino-1-(5-phospho-D-ribosyl)imidazole <=> 1-(5-Phospho-D-ribosyl)-5-amino-4-imidazolecarboxylate. Reaction R07405. No gene is listed for this step.
- Alternative to steps 6-7: Aminoimidazole ribotide <=> 1-(5-Phospho-D-ribosyl)-5-amino-4-imidazolecarboxylate. 1-(5-Phospho-D-ribosyl)-5-amino-4-imidazolecarboxylate <=> Aminoimidazole ribotide + CO2 (R04209, EC 4.1.1.21). Catalysed by phosphoribosylaminoimidazole carboxylase / phosphoribosylaminoimidazole-succinocarboxamide synthase: 124279536.
8) 1-(5-Phospho-D-ribosyl)-5-amino-4-imidazolecarboxylate <=> 1-(5'-Phosphoribosyl)-5-amino-4-(N-succinocarboxamide)-imidazole. ATP + 1-(5-Phospho-D-ribosyl)-5-amino-4-imidazolecarboxylate + L-Aspartate <=> ADP + Orthophosphate + 1-(5'-Phosphoribosyl)-5-amino-4-(N-succinocarboxamide)-imidazole (R04591, EC 6.3.2.6). Catalysed by phosphoribosylaminoimidazole carboxylase / phosphoribosylaminoimidazole-succinocarboxamide synthase: 124279536.
9) 1-(5'-Phosphoribosyl)-5-amino-4-(N-succinocarboxamide)-imidazole <=> 1-(5'-Phosphoribosyl)-5-amino-4-imidazolecarboxamide. 1-(5'-Phosphoribosyl)-5-amino-4-(N-succinocarboxamide)-imidazole <=> Fumarate + 1-(5'-Phosphoribosyl)-5-amino-4-imidazolecarboxamide (R04559, EC 4.3.2.2). Catalysed by adenylosuccinate lyase: 124286693.
10) 1-(5'-Phosphoribosyl)-5-amino-4-imidazolecarboxamide <=> 1-(5'-Phosphoribosyl)-5-formamido-4-imidazolecarboxamide. 10-Formyltetrahydrofolate + 1-(5'-Phosphoribosyl)-5-amino-4-imidazolecarboxamide <=> Tetrahydrofolate + 1-(5'-Phosphoribosyl)-5-formamido-4-imidazolecarboxamide (R04560, EC 2.1.2.3). Catalysed by phosphoribosylaminoimidazolecarboxamide formyltransferase / IMP cyclohydrolase: 124278647.
11) 1-(5'-Phosphoribosyl)-5-formamido-4-imidazolecarboxamide <=> IMP. IMP + H2O <=> 1-(5'-Phosphoribosyl)-5-formamido-4-imidazolecarboxamide (R01127, EC 3.5.4.10). Catalysed by phosphoribosylaminoimidazolecarboxamide formyltransferase / IMP cyclohydrolase: 124278647.

## Lysine degradation, lysine => saccharopine => acetoacetyl-CoA (module M00032, complete in this genome)
1) L-Lysine <=> N6-(L-1,3-Dicarboxypropyl)-L-lysine. N6-(L-1,3-Dicarboxypropyl)-L-lysine + NADP+ + H2O <=> L-Lysine + 2-Oxoglutarate + NADPH + H+ (R00716, EC 1.5.1.8). Catalysed by alpha-aminoadipic semialdehyde synthase: 124252979.
2) N6-(L-1,3-Dicarboxypropyl)-L-lysine <=> L-2-Aminoadipate 6-semialdehyde. N6-(L-1,3-Dicarboxypropyl)-L-lysine + NAD+ + H2O <=> L-Glutamate + L-2-Aminoadipate 6-semialdehyde + NADH + H+ (R02313, EC 1.5.1.9). Catalysed by alpha-aminoadipic semialdehyde synthase: 124252979.
3) L-2-Aminoadipate 6-semialdehyde <=> L-2-Aminoadipate. L-2-Aminoadipate 6-semialdehyde + NAD+ + H2O <=> L-2-Aminoadipate + NADH + H+ (R03102, EC 1.2.1.31). Catalysed by aldehyde dehydrogenase family 7 member A1: 124268093. Alternatively: L-2-Aminoadipate 6-semialdehyde + NADP+ + H2O <=> L-2-Aminoadipate + NADPH + H+ (R03103, EC 1.2.1.31). Catalysed by aldehyde dehydrogenase family 7 member A1: 124268093.
4) L-2-Aminoadipate <=> 2-Oxoadipate. L-2-Aminoadipate + 2-Oxoglutarate <=> 2-Oxoadipate + L-Glutamate (R01939, EC 2.6.1.39). Catalysed by kynurenine/2-aminoadipate aminotransferase: 124275232, 124275234, 124275311, 124275465, 124275466.
5) 2-Oxoadipate + Enzyme N6-(lipoyl)lysine => [Dihydrolipoyllysine-residue succinyltransferase] S-glutaryldihydrolipoyllysine. 2-Oxoadipate + Enzyme N6-(lipoyl)lysine <=> [Dihydrolipoyllysine-residue succinyltransferase] S-glutaryldihydrolipoyllysine + CO2 (R01940, EC 1.2.4.-). Catalysed by 2-oxoadipate dehydrogenase E1 component: 124287400. Alternatively: 2-Oxoadipate + Thiamin diphosphate <=> 4-Carboxy-1-hydroxybutyryl-ThPP + CO2 (R13166, EC 1.2.4.-). Catalysed by 2-oxoadipate dehydrogenase E1 component: 124287400. Then: 4-Carboxy-1-hydroxybutyryl-ThPP + Enzyme N6-(lipoyl)lysine <=> [Dihydrolipoyllysine-residue succinyltransferase] S-glutaryldihydrolipoyllysine + Thiamin diphosphate (R13167, EC 1.2.4.-). Catalysed by 2-oxoadipate dehydrogenase E1 component: 124287400.
6) [Dihydrolipoyllysine-residue succinyltransferase] S-glutaryldihydrolipoyllysine => Glutaryl-CoA. Glutaryl-CoA + Enzyme N6-(dihydrolipoyl)lysine <=> CoA + [Dihydrolipoyllysine-residue succinyltransferase] S-glutaryldihydrolipoyllysine (R02571, EC 2.3.1.61). Catalysed by 2-oxoglutarate dehydrogenase E2 component (dihydrolipoamide succinyltransferase): 124279416.
- Alternative to steps 5-6: 2-Oxoadipate <=> Glutaryl-CoA. 2-Oxoadipate + CoA + NAD+ <=> Glutaryl-CoA + CO2 + NADH + H+ (R01933, EC 1.2.1.-). Catalysed by dihydrolipoyl dehydrogenase: 124254673; 2-oxoglutarate dehydrogenase E2 component (dihydrolipoamide succinyltransferase): 124279416; 2-oxoadipate dehydrogenase E1 component: 124287400.
7) New starting compound: Enzyme N6-(dihydrolipoyl)lysine <=> Enzyme N6-(lipoyl)lysine. Reaction R07618 (124254673), as in step 6 of module M00009.
8) From the product of step 6: Glutaryl-CoA <=> Crotonoyl-CoA. Glutaryl-CoA + Electron-transferring flavoprotein <=> Crotonoyl-CoA + Reduced electron-transferring flavoprotein + CO2 (R02488, EC 1.3.8.6). Catalysed by glutaryl-CoA dehydrogenase: 124286520.
9) Crotonoyl-CoA <=> (S)-3-Hydroxybutanoyl-CoA. Reaction R03026 (124277943, 124258930, 124279900), as in step 26 of module M00087.
10) (S)-3-Hydroxybutanoyl-CoA <=> Acetoacetyl-CoA. Reaction R01975 (124291787, 124258930), as in step 27 of module M00087.

## Methionine salvage pathway (module M00034, complete in this genome)
1) L-Methionine <=> S-Adenosyl-L-methionine. Orthophosphate + Diphosphate + S-Adenosyl-L-methionine <=> ATP + L-Methionine + H2O (R00177, EC 2.5.1.6). Catalysed by S-adenosylmethionine synthetase: 124272725, 124286444, 124286458.
2) S-Adenosyl-L-methionine <=> S-Adenosylmethioninamine. S-Adenosyl-L-methionine + H+ <=> S-Adenosylmethioninamine + CO2 (R00178, EC 4.1.1.50). Catalysed by S-adenosylmethionine decarboxylase: 124263317.
3) S-Adenosylmethioninamine <=> 5'-Methylthioadenosine. S-Adenosylmethioninamine + Putrescine <=> 5'-Methylthioadenosine + Spermidine (R01920, EC 2.5.1.16). Catalysed by spermidine synthase: 124257155, 124267902, 124283729.
4) 5'-Methylthioadenosine <=> 5-Methylthio-D-ribose. Reaction R01401. No gene is listed for this step.
5) 5-Methylthio-D-ribose <=> S-Methyl-5-thio-D-ribose 1-phosphate. ATP + 5-Methylthio-D-ribose <=> ADP + S-Methyl-5-thio-D-ribose 1-phosphate (R04143, EC 2.7.1.100). Catalysed by 5-methylthioribose kinase: 124277187.
- Alternative to steps 4-5: 5'-Methylthioadenosine <=> S-Methyl-5-thio-D-ribose 1-phosphate. 5'-Methylthioadenosine + Orthophosphate <=> Adenine + S-Methyl-5-thio-D-ribose 1-phosphate (R01402, EC 2.4.2.28). Catalysed by 5'-methylthioadenosine phosphorylase: 124285872; purine-nucleoside/S-methyl-5'-thioadenosine phosphorylase / adenosine deaminase: 124282293, 124282295.
6) S-Methyl-5-thio-D-ribose 1-phosphate <=> S-Methyl-5-thio-D-ribulose 1-phosphate (R04420, EC 5.3.1.23). Catalysed by methylthioribose-1-phosphate isomerase: 124272786.
7) S-Methyl-5-thio-D-ribulose 1-phosphate <=> 2,3-Diketo-5-methylthiopentyl-1-phosphate. S-Methyl-5-thio-D-ribulose 1-phosphate <=> 2,3-Diketo-5-methylthiopentyl-1-phosphate + H2O (R07392, EC 4.2.1.109). Catalysed by methylthioribulose-1-phosphate dehydratase: 124270506.
8) 2,3-Diketo-5-methylthiopentyl-1-phosphate <=> 2-Hydroxy-3-keto-5-methylthiopentenyl-1-phosphate. Reaction R07393. No gene is listed for this step.
9) 2-Hydroxy-3-keto-5-methylthiopentenyl-1-phosphate <=> 1,2-Dihydroxy-5-(methylthio)pent-1-en-3-one. Reaction R07394. No gene is listed for this step.
- Alternative to steps 8-9: 2,3-Diketo-5-methylthiopentyl-1-phosphate <=> 1,2-Dihydroxy-5-(methylthio)pent-1-en-3-one. 2,3-Diketo-5-methylthiopentyl-1-phosphate + H2O <=> 1,2-Dihydroxy-5-(methylthio)pent-1-en-3-one + Orthophosphate (R07395, EC 3.1.3.77). Catalysed by enolase-phosphatase E1: 124267170.
10) 1,2-Dihydroxy-5-(methylthio)pent-1-en-3-one <=> 4-Methylthio-2-oxobutanoic acid. 1,2-Dihydroxy-5-(methylthio)pent-1-en-3-one + Oxygen <=> 4-Methylthio-2-oxobutanoic acid + Formate (R07364, EC 1.13.11.54). Catalysed by 1,2-dihydroxy-3-keto-5-methylthiopentene dioxygenase: 124290770, 124291286.
11) 4-Methylthio-2-oxobutanoic acid <=> L-Methionine. 4-Methylthio-2-oxobutanoic acid + L-Glutamate <=> L-Methionine + 2-Oxoglutarate (R07396, EC 2.6.1.5). Catalysed by tyrosine aminotransferase: 124292185.

## Leucine degradation, leucine => acetoacetate + acetyl-CoA (module M00036, complete in this genome)
1) L-Leucine <=> 4-Methyl-2-oxopentanoate. L-Leucine + 2-Oxoglutarate <=> 4-Methyl-2-oxopentanoate + L-Glutamate (R01090, EC 2.6.1.42). Catalysed by branched-chain amino acid aminotransferase: 124275701.
2) 4-Methyl-2-oxopentanoate + Enzyme N6-(lipoyl)lysine => [Dihydrolipoyllysine-residue (2-methylpropanoyl)transferase] S-(3-methylbutanoyl)dihydrolipoyllysine. 4-Methyl-2-oxopentanoate + Thiamin diphosphate <=> 3-Methyl-1-hydroxybutyl-ThPP + CO2 (R07601, EC 1.2.4.4). Catalysed by 2-oxoisovalerate dehydrogenase E1 component subunit alpha: 124264451; 2-oxoisovalerate dehydrogenase E1 component subunit beta: 124259341. Then: 3-Methyl-1-hydroxybutyl-ThPP + Enzyme N6-(lipoyl)lysine <=> [Dihydrolipoyllysine-residue (2-methylpropanoyl)transferase] S-(3-methylbutanoyl)dihydrolipoyllysine + Thiamin diphosphate (R07602, EC 1.2.4.4). Catalysed by 2-oxoisovalerate dehydrogenase E1 component subunit alpha: 124264451; 2-oxoisovalerate dehydrogenase E1 component subunit beta: 124259341.
3) [Dihydrolipoyllysine-residue (2-methylpropanoyl)transferase] S-(3-methylbutanoyl)dihydrolipoyllysine <=> 3-Methylbutanoyl-CoA + Enzyme N6-(dihydrolipoyl)lysine. 3-Methylbutanoyl-CoA + Enzyme N6-(dihydrolipoyl)lysine <=> CoA + [Dihydrolipoyllysine-residue (2-methylpropanoyl)transferase] S-(3-methylbutanoyl)dihydrolipoyllysine (R04097, EC 2.3.1.168). Catalysed by 2-oxoisovalerate dehydrogenase E2 component (dihydrolipoyl transacylase): 124258185.
4) Enzyme N6-(dihydrolipoyl)lysine <=> Enzyme N6-(lipoyl)lysine. Reaction R07618 (124254673), as in step 6 of module M00009.
5) From the product of step 3: 3-Methylbutanoyl-CoA <=> 3-Methylcrotonyl-CoA. 3-Methylbutanoyl-CoA + FAD <=> 3-Methylcrotonyl-CoA + FADH2 (R04095, EC 1.3.8.4, 1.3.8.7). Catalysed by acyl-CoA dehydrogenase: 124257509; isovaleryl-CoA dehydrogenase: 124289401.
6) 3-Methylcrotonyl-CoA <=> 3-Methylglutaconyl-CoA. ATP + 3-Methylcrotonyl-CoA + HCO3- <=> ADP + Orthophosphate + 3-Methylglutaconyl-CoA (R04138, EC 6.4.1.4). Catalysed by 3-methylcrotonyl-CoA carboxylase alpha subunit: 124260819; 3-methylcrotonyl-CoA carboxylase beta subunit: 124285899, 124286285.
7) 3-Methylglutaconyl-CoA <=> (S)-3-Hydroxy-3-methylglutaryl-CoA. (S)-3-Hydroxy-3-methylglutaryl-CoA <=> 3-Methylglutaconyl-CoA + H2O (R02085, EC 4.2.1.18). Catalysed by methylglutaconyl-CoA hydratase: 124288377.
8) (S)-3-Hydroxy-3-methylglutaryl-CoA <=> Acetoacetate. (S)-3-Hydroxy-3-methylglutaryl-CoA <=> Acetyl-CoA + Acetoacetate (R01360, EC 4.1.3.4). Catalysed by hydroxymethylglutaryl-CoA lyase: 124259028.

## Gluconeogenesis, oxaloacetate => fructose-6P (module M00003, complete in this genome)
1) Oxaloacetate <=> Phosphoenolpyruvate. GTP + Oxaloacetate <=> GDP + Phosphoenolpyruvate + CO2 (R00431, EC 4.1.1.32). Catalysed by phosphoenolpyruvate carboxykinase (GTP): 124290153. Alternatively: ITP + Oxaloacetate <=> IDP + Phosphoenolpyruvate + CO2 (R00726, EC 4.1.1.32). Catalysed by phosphoenolpyruvate carboxykinase (GTP): 124290153.
2) Phosphoenolpyruvate <=> 2-Phospho-D-glycerate. Reaction R00658 (124271900, 124284086), as in step 9 of module M00001.
3) 2-Phospho-D-glycerate <=> 3-Phospho-D-glycerate. Reaction R01518 (124256918), as in step 8 of module M00001.
4) 3-Phospho-D-glycerate <=> 3-Phospho-D-glyceroyl phosphate. Reaction R01512 (124277508), as in step 7 of module M00001.
5) 3-Phospho-D-glyceroyl phosphate <=> D-Glyceraldehyde 3-phosphate. Reaction R01061 (124285725), as in step 6 of module M00001.
6) D-Glyceraldehyde 3-phosphate <=> Glycerone phosphate. Reaction R01015 (124257492), as in step 5 of module M00001.
7) Glycerone phosphate + D-Glyceraldehyde 3-phosphate <=> D-Fructose 1,6-bisphosphate. Reaction R01068 (124264307), as in step 4 of module M00001.
8) D-Fructose 1,6-bisphosphate <=> D-Fructose 6-phosphate. D-Fructose 1,6-bisphosphate + H2O <=> D-Fructose 6-phosphate + Orthophosphate (R00762, EC 3.1.3.11). Catalysed by fructose-1,6-bisphosphatase I: 124284580.

## Adenine ribonucleotide degradation, AMP => Urate (module M00958, complete in this genome)
1) AMP <=> IMP. AMP + H2O <=> IMP + Ammonia (R00181, EC 3.5.4.6). Catalysed by AMP deaminase: 124258398.
2) IMP <=> Inosine. IMP + H2O <=> Inosine + Orthophosphate (R01126, EC 3.1.3.5). Catalysed by 5'-nucleotidase: 124274363, 124283481, 124284075, 124290725; 5'-nucleotidase: 124254588, 124266166, 124282548, 124282565, 124283018, 124283041, 124283048, 124283141.
3) From the substrate of step 1: AMP <=> Adenosine. AMP + H2O <=> Adenosine + Orthophosphate (R00183, EC 3.1.3.5). Catalysed by 5'-nucleotidase: 124274363, 124283481, 124284075, 124290725; 5'-nucleotidase: 124254588, 124266166, 124282548, 124282565, 124283018, 124283041, 124283048, 124283141.
4) Adenosine <=> Inosine. Adenosine + H2O <=> Inosine + Ammonia (R01560, EC 3.5.4.4). Catalysed by adenosine deaminase: 124288996; purine-nucleoside/S-methyl-5'-thioadenosine phosphorylase / adenosine deaminase: 124282293, 124282295; adenosine deaminase CECR1: 124262256, 124262303, 124290791, 124290792.
5) Inosine <=> Hypoxanthine. Inosine + Orthophosphate <=> Hypoxanthine + alpha-D-Ribose 1-phosphate (R01863, EC 2.4.2.1). Catalysed by purine-nucleoside phosphorylase: 124259353, 124279410; purine-nucleoside/S-methyl-5'-thioadenosine phosphorylase / adenosine deaminase: 124282293, 124282295.
6) Hypoxanthine <=> Xanthine. Hypoxanthine + NAD+ + H2O <=> Xanthine + NADH + H+ (R01768, EC 1.17.1.4). Catalysed by xanthine dehydrogenase/oxidase: 124268728, 124268729, 124268730, 124268731, 124268793, 124268795, 124268796, 124268798, 124280457, 124280458, 124283166, 124283210, 124283229, 124284107, 124290733, 124290734. Alternatively: Hypoxanthine + Oxygen + H2O <=> Xanthine + Hydrogen peroxide (R01769, EC 1.17.3.2). Catalysed by xanthine dehydrogenase/oxidase: 124268728, 124268729, 124268730, 124268731, 124268793, 124268795, 124268796, 124268798, 124280457, 124280458, 124283166, 124283210, 124283229, 124284107, 124290733, 124290734.
7) Xanthine <=> Urate. Xanthine + NAD+ + H2O <=> Urate + NADH + H+ (R02103, EC 1.17.1.4). Catalysed by xanthine dehydrogenase/oxidase: 124268728, 124268729, 124268730, 124268731, 124268793, 124268795, 124268796, 124268798, 124280457, 124280458, 124283166, 124283210, 124283229, 124284107, 124290733, 124290734. Alternatively: Xanthine + H2O + Oxygen <=> Urate + Hydrogen peroxide (R02107, EC 1.17.3.2). Catalysed by xanthine dehydrogenase/oxidase: 124268728, 124268729, 124268730, 124268731, 124268793, 124268795, 124268796, 124268798, 124280457, 124280458, 124283166, 124283210, 124283229, 124284107, 124290733, 124290734.

## Deoxyribonucleotide biosynthesis, ADP/GDP/CDP/UDP => dATP/dGTP/dCTP/dUTP (module M00053, complete in this genome)
1) ADP <=> dADP. dADP + Thioredoxin disulfide + H2O <=> Thioredoxin + ADP (R02017, EC 1.17.4.1). Catalysed by ribonucleoside-diphosphate reductase subunit M1: 124253895; ribonucleoside-diphosphate reductase subunit M2: 124285857.
2) dADP <=> dATP. ATP + dADP <=> ADP + dATP (R01137, EC 2.7.4.6). Catalysed by nucleoside-diphosphate kinase: 124253464, 124270810, 124284023; adenylate/nucleoside-diphosphate kinase: 124287654.
3) New starting compound: GDP <=> dGDP. dGDP + Thioredoxin disulfide + H2O <=> GDP + Thioredoxin (R02019, EC 1.17.4.1). Catalysed by ribonucleoside-diphosphate reductase subunit M1: 124253895; ribonucleoside-diphosphate reductase subunit M2: 124285857.
4) dGDP <=> dGTP. ATP + dGDP <=> ADP + dGTP (R01857, EC 2.7.4.6). Catalysed by nucleoside-diphosphate kinase: 124253464, 124270810, 124284023; adenylate/nucleoside-diphosphate kinase: 124287654.
5) New starting compound: CDP <=> dCDP. dCDP + Thioredoxin disulfide + H2O <=> Thioredoxin + CDP (R02024, EC 1.17.4.1). Catalysed by ribonucleoside-diphosphate reductase subunit M1: 124253895; ribonucleoside-diphosphate reductase subunit M2: 124285857.
6) dCDP <=> dCTP. ATP + dCDP <=> ADP + dCTP (R02326, EC 2.7.4.6). Catalysed by nucleoside-diphosphate kinase: 124253464, 124270810, 124284023; adenylate/nucleoside-diphosphate kinase: 124287654.
7) New starting compound: UDP <=> dUDP. dUDP + Thioredoxin disulfide + H2O <=> Thioredoxin + UDP (R02018, EC 1.17.4.1). Catalysed by ribonucleoside-diphosphate reductase subunit M1: 124253895; ribonucleoside-diphosphate reductase subunit M2: 124285857.
8) dUDP <=> dUTP. ATP + dUDP <=> ADP + dUTP (R02331, EC 2.7.4.6). Catalysed by nucleoside-diphosphate kinase: 124253464, 124270810, 124284023; adenylate/nucleoside-diphosphate kinase: 124287654.

## Heparan sulfate degradation (module M00078, complete in this genome)
1) Heparan sulfate <=> (GlcA)2 (GlcN)1 (GlcNAc)1 (LIdoA)1 (S)4. Heparan sulfate + H2O <=> Heparan sulfate + G13034 (R07811, EC 3.2.1.166, 3.2.1.-). Catalysed by heparanase: 124263021, 124263022, 124263026, 124263028, 124263029, 124263038, 124273906, 124273970, 124273972, 124275049, 124278350, 124278401, 124279718, 124279724, 124291163, 124291166, 124291175; heparanase 2: 124279719.
2) (GlcA)2 (GlcN)1 (GlcNAc)1 (LIdoA)1 (S)4 <=> (GlcA)2 (GlcN)1 (GlcNAc)1 (LIdoA)1 (S)3. G13034 + H2O <=> G13035 + Sulfate (R07812, EC 3.1.6.13). Catalysed by iduronate 2-sulfatase: 124253119, 124262409, 124265030, 124269853, 124269854, 124269855, 124270479, 124270480, 124270816, 124272583, 124274728, 124286941, 124286945, 124287446, 124287447, 124287449, 124287451, 124287452, 124287453, 124287454, 124287455, 124287457, 124287483, 124287488, 124287489, 124290992, 124292414, 124292415, 124292417, 124292418.
3) (GlcA)2 (GlcN)1 (GlcNAc)1 (LIdoA)1 (S)3 <=> (GlcA)2 (GlcN)1 (GlcNAc)1 (S)3. G13035 + H2O <=> G13036 + L-Iduronic acid (R07813, EC 3.2.1.76). Catalysed by L-iduronidase: 124259609, 124262708, 124262709.
4) (GlcA)2 (GlcN)1 (GlcNAc)1 (S)3 <=> (GlcA)2 (GlcN)1 (GlcNAc)1 (S)2. G13036 + H2O <=> G13037 + Sulfate (R07814, EC 3.10.1.1). Catalysed by N-sulfoglucosamine sulfohydrolase: 124263045, 124263062, 124266384, 124266393, 124269809, 124284129.
5) (GlcA)2 (GlcN)1 (GlcNAc)1 (S)2 <=> (GlcA)2 (GlcNAc)2 (S)2. Acetyl-CoA + G13037 <=> CoA + G13038 (R07815, EC 2.3.1.78). Catalysed by heparan-alpha-glucosaminide N-acetyltransferase: 124274165, 124279564.
6) (GlcA)2 (GlcNAc)2 (S)2 <=> (GlcA)2 (GlcNAc)1 (S)2. G13038 + H2O <=> G13039 + N-Acetyl-D-glucosamine (R07816, EC 3.2.1.50). Catalysed by alpha-N-acetylglucosaminidase: 124260053, 124260054, 124260055, 124265867.
7) (GlcA)2 (GlcNAc)1 (S)2 <=> (GlcA)2 (GlcNAc)1 (S)1. Reaction R07817. No gene is listed for this step.
8) (GlcA)2 (GlcNAc)1 (S)1 <=> (GlcA)1 (GlcNAc)1 (S)1. G13040 + H2O <=> G09660 + D-Glucuronate (R07818, EC 3.2.1.31). Catalysed by beta-glucuronidase: 124260817, 124267908, 124274433, 124277234.
9) (GlcA)1 (GlcNAc)1 (S)1 <=> (GlcA)1 (GlcNAc)1. G09660 + H2O <=> G02632 + Sulfate (R07819, EC 3.1.6.14). Catalysed by N-acetylglucosamine-6-sulfatase: 124254025, 124254029, 124281890, 124281891.

## beta-Oxidation, peroxisome, VLCFA (module M00861, complete in this genome)
1) (6Z,9Z,12Z,15Z,18Z,21Z)-Tetracosahexaenoyl-CoA => (2E,6Z,9Z,12Z,15Z,18Z,21Z)-Tetracosaheptaenoyl-CoA. (6Z,9Z,12Z,15Z,18Z,21Z)-Tetracosahexaenoyl-CoA + Oxygen <=> (2E,6Z,9Z,12Z,15Z,18Z,21Z)-Tetracosaheptaenoyl-CoA + Hydrogen peroxide (R07934, EC 1.3.3.6). Catalysed by acyl-CoA oxidase: 124254675, 124256479, 124263279.
2) (2E,6Z,9Z,12Z,15Z,18Z,21Z)-Tetracosaheptaenoyl-CoA => (3R,6Z,9Z,12Z,15Z,18Z,21Z)-3-Hydroxytetracosahexaenoyl-CoA. (3R,6Z,9Z,12Z,15Z,18Z,21Z)-3-Hydroxytetracosahexaenoyl-CoA <=> (2E,6Z,9Z,12Z,15Z,18Z,21Z)-Tetracosaheptaenoyl-CoA + H2O (R07935, EC 4.2.1.119). Catalysed by (3R)-3-hydroxyacyl-CoA dehydrogenase / 3a,7a,12a-trihydroxy-5b-cholest-24-enoyl-CoA hydratase / enoyl-CoA hydratase 2: 124264477.
3) (3R,6Z,9Z,12Z,15Z,18Z,21Z)-3-Hydroxytetracosahexaenoyl-CoA => (6Z,9Z,12Z,15Z,18Z,21Z)-3-Oxotetracosahexaenoyl-CoA. (3R,6Z,9Z,12Z,15Z,18Z,21Z)-3-Hydroxytetracosahexaenoyl-CoA + NAD+ <=> (6Z,9Z,12Z,15Z,18Z,21Z)-3-Oxotetracosahexaenoyl-CoA + NADH + H+ (R07936, EC 1.1.1.-). Catalysed by (3R)-3-hydroxyacyl-CoA dehydrogenase / 3a,7a,12a-trihydroxy-5b-cholest-24-enoyl-CoA hydratase / enoyl-CoA hydratase 2: 124264477.
4) (6Z,9Z,12Z,15Z,18Z,21Z)-3-Oxotetracosahexaenoyl-CoA => (4Z,7Z,10Z,13Z,16Z,19Z)-Docosahexaenoyl-CoA. (4Z,7Z,10Z,13Z,16Z,19Z)-Docosahexaenoyl-CoA + Acetyl-CoA <=> CoA + (6Z,9Z,12Z,15Z,18Z,21Z)-3-Oxotetracosahexaenoyl-CoA (R07937, EC 2.3.1.16, 2.3.1.176). Catalysed by acetyl-CoA acyltransferase 1: 124264492; sterol carrier protein 2: 124279878, 124292508.
5) New starting compound: (6Z,9Z,12Z,15Z,18Z)-Tetracosapentaenoyl-CoA => (2E,6Z,9Z,12Z,15Z,18Z)-Tetracosahexaenoyl-CoA. (6Z,9Z,12Z,15Z,18Z)-Tetracosapentaenoyl-CoA + Oxygen <=> (2E,6Z,9Z,12Z,15Z,18Z)-Tetracosahexaenoyl-CoA + Hydrogen peroxide (R07950, EC 1.3.3.6). Catalysed by acyl-CoA oxidase: 124254675, 124256479, 124263279.
6) (2E,6Z,9Z,12Z,15Z,18Z)-Tetracosahexaenoyl-CoA => (3R,6Z,9Z,12Z,15Z,18Z)-3-Hydroxytetracosapentaenoyl-CoA. (3R,6Z,9Z,12Z,15Z,18Z)-3-Hydroxytetracosapentaenoyl-CoA <=> (2E,6Z,9Z,12Z,15Z,18Z)-Tetracosahexaenoyl-CoA + H2O (R07951, EC 4.2.1.119). Catalysed by (3R)-3-hydroxyacyl-CoA dehydrogenase / 3a,7a,12a-trihydroxy-5b-cholest-24-enoyl-CoA hydratase / enoyl-CoA hydratase 2: 124264477.
7) (3R,6Z,9Z,12Z,15Z,18Z)-3-Hydroxytetracosapentaenoyl-CoA => (6Z,9Z,12Z,15Z,18Z)-3-Oxotetracosapentaenoyl-CoA. (3R,6Z,9Z,12Z,15Z,18Z)-3-Hydroxytetracosapentaenoyl-CoA + NAD+ <=> (6Z,9Z,12Z,15Z,18Z)-3-Oxotetracosapentaenoyl-CoA + NADH + H+ (R07952, EC 1.1.1.-). Catalysed by (3R)-3-hydroxyacyl-CoA dehydrogenase / 3a,7a,12a-trihydroxy-5b-cholest-24-enoyl-CoA hydratase / enoyl-CoA hydratase 2: 124264477.
8) (6Z,9Z,12Z,15Z,18Z)-3-Oxotetracosapentaenoyl-CoA => (4Z,7Z,10Z,13Z,16Z)-Docosapentaenoyl-CoA. (4Z,7Z,10Z,13Z,16Z)-Docosapentaenoyl-CoA + Acetyl-CoA <=> CoA + (6Z,9Z,12Z,15Z,18Z)-3-Oxotetracosapentaenoyl-CoA (R07953, EC 2.3.1.16, 2.3.1.176). Catalysed by acetyl-CoA acyltransferase 1: 124264492; sterol carrier protein 2: 124279878, 124292508.

## Heme biosynthesis, animals and fungi, glycine => heme (module M00868, complete in this genome)
1) Glycine <=> 5-Aminolevulinate. Succinyl-CoA + Glycine <=> 5-Aminolevulinate + CoA + CO2 (R00830, EC 2.3.1.37). Catalysed by 5-aminolevulinate synthase: 124276571.
2) 5-Aminolevulinate <=> Porphobilinogen. 2 5-Aminolevulinate <=> Porphobilinogen + 2 H2O (R00036, EC 4.2.1.24). Catalysed by porphobilinogen synthase: 124267429.
3) Porphobilinogen <=> Hydroxymethylbilane. 4 Porphobilinogen + H2O <=> Hydroxymethylbilane + 4 Ammonia (R00084, EC 2.5.1.61). Catalysed by hydroxymethylbilane synthase: 124272050, 124286920.
4) Hydroxymethylbilane <=> Uroporphyrinogen III. Hydroxymethylbilane <=> Uroporphyrinogen III + H2O (R03165, EC 4.2.1.75). Catalysed by uroporphyrinogen-III synthase: 124272362.
5) Uroporphyrinogen III <=> Coproporphyrinogen III. Uroporphyrinogen III <=> Coproporphyrinogen III + 4 CO2 (R03197, EC 4.1.1.37). Catalysed by uroporphyrinogen decarboxylase: 124261947.
6) Coproporphyrinogen III <=> Protoporphyrinogen IX. Coproporphyrinogen III + Oxygen <=> Protoporphyrinogen IX + 2 CO2 + 2 H2O (R03220, EC 1.3.3.3). Catalysed by coproporphyrinogen III oxidase: 124287651.
7) Protoporphyrinogen IX <=> Protoporphyrin. Protoporphyrinogen IX + 3 Oxygen <=> Protoporphyrin + 3 Hydrogen peroxide (R03222, EC 1.3.3.4). Catalysed by protoporphyrinogen/coproporphyrinogen III oxidase: 124253454.
8) Protoporphyrin <=> Heme. Protoporphyrin + Fe2+ <=> Heme + 2 H+ (R00310, EC 4.98.1.1). Catalysed by protoporphyrin/coproporphyrin ferrochelatase: 124263443, 124283862.

## NAD biosynthesis, tryptophan => quinolinate => NAD (module M00912, complete in this genome)
1) L-Tryptophan <=> L-Formylkynurenine. L-Tryptophan + Oxygen <=> L-Formylkynurenine (R00678, EC 1.13.11.11, 1.13.11.52). Catalysed by tryptophan 2,3-dioxygenase: 124273671, 124273678, 124277558, 124279445; indoleamine 2,3-dioxygenase: 124256228, 124256245, 124287374, 124287429.
2) L-Formylkynurenine <=> L-Kynurenine. L-Formylkynurenine + H2O <=> Formate + L-Kynurenine (R01959, EC 3.5.1.9). Catalysed by arylformamidase: 124257937, 124257953.
